AGORA2 Staphylococcus epidermidis NIHLM023: Vitamin A metabolism
Organism: Staphylococcus epidermidis NIHLM023
4 reactions and 7 genes.

- NAD+ + All-trans-Retinol <=> H+ + NADH + All-trans-Retinal in the cytosol. Retinol Dehydrogenase (All-Trans) (EC 1.1.1.1, 1.1.1.105), encoded by WP_002499635.1 or HMPREF9983_RS04075 or HMPREF9983_RS01125 or WP_002447093.1.
- All-trans-Retinol <=> 11-cis-retinol in the cytosol. Retinol Isomerase (11-Cis) (EC 5.2.1.7), encoded by WP_002476189.1.
- Palmitoyl-CoA (n-C16:0CoA) + 11-cis-retinol <=> 11-Cis-Retinyl-Palmitate + CoA in the cytosol. Long-Chain-Alcohol O-Fatty-Acyltransferase (EC 2.3.1.75, 2.3.1.76, 2.3.1.135), encoded by HMPREF9983_RS02500 or WP_002445772.1.
- Acyl coenzyme A + All-trans-Retinol <=> Retinyl Ester + CoA + H+ in the cytosol. Acyl-CoA:retinol O-acyltransferase, encoded by WP_002445772.1 or HMPREF9983_RS02500.

Genes: HMPREF9983_RS02500, WP_002445772.1, WP_002499635.1, HMPREF9983_RS04075, HMPREF9983_RS01125, WP_002447093.1, WP_002476189.1